# Nucleotide metabolism - Staphylococcus hominis
KEGG pathway shom01232
Organism: Staphylococcus hominis (Prokaryotes > Bacteria > Bacilli > Staphylococcus)
Projected from a reference pathway through KEGG orthologs, so not all of it need apply to this organism.
Class: Pathway map

## Deoxyribonucleotide biosynthesis, ADP/GDP/CDP/UDP => dATP/dGTP/dCTP/dUTP (module M00053, complete in this genome)
(1) ADP => dADP. dADP + Thioredoxin disulfide + H2O <=> Thioredoxin + ADP (R02017, EC 1.17.4.1). Catalysed by ribonucleoside-diphosphate reductase alpha chain: nrdE (EGX58_02630); ribonucleoside-diphosphate reductase beta chain: nrdF (EGX58_02625).
(2) dADP <=> dATP. ATP + dADP <=> ADP + dATP (R01137, EC 2.7.4.6). Catalysed by nucleoside-diphosphate kinase: EGX58_10600.
(3) New starting compound: GDP => dGDP. dGDP + Thioredoxin disulfide + H2O <=> GDP + Thioredoxin (R02019, EC 1.17.4.1). Catalysed by ribonucleoside-diphosphate reductase alpha chain: nrdE; ribonucleoside-diphosphate reductase beta chain: nrdF.
(4) dGDP <=> dGTP. ATP + dGDP <=> ADP + dGTP (R01857, EC 2.7.4.6). Catalysed by nucleoside-diphosphate kinase: EGX58_10600.
(5) New starting compound: CDP => dCDP. dCDP + Thioredoxin disulfide + H2O <=> Thioredoxin + CDP (R02024, EC 1.17.4.1). Catalysed by ribonucleoside-diphosphate reductase alpha chain: nrdE; ribonucleoside-diphosphate reductase beta chain: nrdF.
(6) dCDP <=> dCTP. ATP + dCDP <=> ADP + dCTP (R02326, EC 2.7.4.6). Catalysed by nucleoside-diphosphate kinase: EGX58_10600.
(7) New starting compound: UDP <=> dUDP. dUDP + Thioredoxin disulfide + H2O <=> Thioredoxin + UDP (R02018, EC 1.17.4.1). Catalysed by ribonucleoside-diphosphate reductase alpha chain: nrdE; ribonucleoside-diphosphate reductase beta chain: nrdF.
(8) dUDP <=> dUTP. ATP + dUDP <=> ADP + dUTP (R02331, EC 2.7.4.6). Catalysed by nucleoside-diphosphate kinase: EGX58_10600.

## Guanine ribonucleotide biosynthesis, IMP => GDP,GTP (module M00050, complete in this genome)
(1) IMP => Xanthosine 5'-phosphate. IMP + NAD+ + H2O <=> Xanthosine 5'-phosphate + NADH + H+ (R01130, EC 1.1.1.205). Catalysed by IMP dehydrogenase: guaB (EGX58_04140).
(2) Xanthosine 5'-phosphate => GMP. ATP + Xanthosine 5'-phosphate + Ammonia <=> AMP + Diphosphate + GMP (R01230, EC 6.3.5.2). Catalysed by GMP synthase (glutamine-hydrolysing): EGX58_04135. Alternatively: ATP + Xanthosine 5'-phosphate + L-Glutamine + H2O <=> AMP + Diphosphate + GMP + L-Glutamate (R01231, EC 6.3.5.2). Catalysed by GMP synthase (glutamine-hydrolysing): EGX58_04135.
(3) GMP <=> GDP. ATP + GMP <=> ADP + GDP (R00332, EC 2.7.4.8). Catalysed by guanylate kinase: EGX58_00735.
(4) GDP <=> GTP. ATP + GDP <=> ADP + GTP (R00330, EC 2.7.4.6). Catalysed by nucleoside-diphosphate kinase: EGX58_10600.

## Pyrimidine ribonucleotide biosynthesis, UMP => UDP/UTP,CDP/CTP (module M00052, complete in this genome)
(1) UMP <=> UDP. ATP + UMP <=> ADP + UDP (R00158, EC 2.7.4.22). Catalysed by uridylate kinase: EGX58_00495.
(2) UDP <=> UTP. ATP + UDP <=> ADP + UTP (R00156, EC 2.7.4.6). Catalysed by nucleoside-diphosphate kinase: EGX58_10600.
(3) UTP => CTP. ATP + UTP + Ammonia <=> ADP + Orthophosphate + CTP (R00571, EC 6.3.4.2). Catalysed by CTP synthase: EGX58_07990. Alternatively: ATP + UTP + L-Glutamine + H2O <=> ADP + Orthophosphate + CTP + L-Glutamate (R00573, EC 6.3.4.2). Catalysed by CTP synthase: EGX58_07990.
(4) CTP <=> CDP. ATP + CDP <=> ADP + CTP (R00570, EC 2.7.4.6). Catalysed by nucleoside-diphosphate kinase: EGX58_10600.

## Adenine ribonucleotide biosynthesis, IMP => ADP,ATP (module M00049, complete in this genome)
(1) IMP => N6-(1,2-Dicarboxyethyl)-AMP. GTP + IMP + L-Aspartate <=> GDP + Orthophosphate + N6-(1,2-Dicarboxyethyl)-AMP (R01135, EC 6.3.4.4). Catalysed by adenylosuccinate synthase: EGX58_04450.
(2) N6-(1,2-Dicarboxyethyl)-AMP => AMP. N6-(1,2-Dicarboxyethyl)-AMP <=> Fumarate + AMP (R01083, EC 4.3.2.2). Catalysed by adenylosuccinate lyase: purB (EGX58_08590).
(3) AMP <=> ADP. ATP + AMP <=> 2 ADP (R00127, EC 2.7.4.3). Catalysed by adenylate kinase: EGX58_07590.
(4) ADP <=> ATP. ATP + NDP <=> ADP + Nucleoside triphosphate (R00331, EC 2.7.4.6). Catalysed by nucleoside-diphosphate kinase: EGX58_10600.

## Pyrimidine deoxyribonucleotide biosynthesis, UDP => dTTP (module M00938, partly present)
(1) UDP <=> dUDP. Reaction R02018 (nrdE, nrdF), as in step 7 of module M00053.
(2) dUDP <=> dUTP. Reaction R02331 (EGX58_10600), as in step 8 of module M00053.
(3) dUTP => dUMP. Reaction R02100. No gene is listed for this step.
(4) dUMP => dTMP. dUMP + 5,10-Methylenetetrahydrofolate <=> Dihydrofolate + dTMP (R02101, EC 2.1.1.45). Catalysed by thymidylate synthase: EGX58_10765.
(5) dTMP => dTDP. ATP + dTMP <=> ADP + dTDP (R02094, EC 2.7.4.9). Catalysed by dTMP kinase: EGX58_03955.
(6) dTDP <=> dTTP. ATP + dTDP <=> ADP + dTTP (R02093, EC 2.7.4.6). Catalysed by nucleoside-diphosphate kinase: EGX58_10600.

## Adenine ribonucleotide degradation, AMP => Urate (module M00958, partly present)
(1) AMP => IMP. Reaction R00181. No gene is listed for this step.
(2) IMP => Inosine. IMP + H2O <=> Inosine + Orthophosphate (R01126, EC 3.1.3.5). Catalysed by 2',3'-cyclic-nucleotide 2'-phosphodiesterase / 3'-nucleotidase / 5'-nucleotidase: EGX58_03505.
(3) From the substrate of step 1: AMP => Adenosine. AMP + H2O <=> Adenosine + Orthophosphate (R00183, EC 3.1.3.5). Catalysed by 2',3'-cyclic-nucleotide 2'-phosphodiesterase / 3'-nucleotidase / 5'-nucleotidase: EGX58_03505.
(4) Adenosine => Inosine. Adenosine + H2O <=> Inosine + Ammonia (R01560, EC 3.5.4.4). Catalysed by purine-nucleoside/S-methyl-5'-thioadenosine phosphorylase / adenosine deaminase: pgeF (EGX58_00850).
(5) Inosine <=> Hypoxanthine. Inosine + Orthophosphate <=> Hypoxanthine + alpha-D-Ribose 1-phosphate (R01863, EC 2.4.2.1). Catalysed by purine-nucleoside phosphorylase: deoD (EGX58_07930); purine-nucleoside/S-methyl-5'-thioadenosine phosphorylase / adenosine deaminase: pgeF.
(6) Hypoxanthine => Xanthine. Reaction R01768 or R01769. No gene is listed for this step.
(7) Xanthine => Urate. Reaction R02103 or R02107. No gene is listed for this step.

## Guanine ribonucleotide degradation, GMP => Urate (module M00959, partly present)
(1) GMP => Guanosine. GMP + H2O <=> Guanosine + Orthophosphate (R01227, EC 3.1.3.5). Catalysed by 2',3'-cyclic-nucleotide 2'-phosphodiesterase / 3'-nucleotidase / 5'-nucleotidase: EGX58_03505.
(2) Guanosine <=> Guanine. Guanosine + Orthophosphate <=> Guanine + alpha-D-Ribose 1-phosphate (R02147, EC 2.4.2.1). Catalysed by purine-nucleoside phosphorylase: deoD; purine-nucleoside/S-methyl-5'-thioadenosine phosphorylase / adenosine deaminase: pgeF.
(3) Guanine => Xanthine. Reaction R01676. No gene is listed for this step.
(4) Xanthine => Urate. Reaction R02103 or R02107. No gene is listed for this step.

## Further reactions
Adenine <=> AMP. AMP + Diphosphate <=> Adenine + 5-Phospho-alpha-D-ribose 1-diphosphate (R00190, EC 2.4.2.7). Catalysed by adenine phosphoribosyltransferase: EGX58_09855.
Hypoxanthine => IMP. IMP + Diphosphate <=> Hypoxanthine + 5-Phospho-alpha-D-ribose 1-diphosphate (R01132, EC 2.4.2.8). Catalysed by hypoxanthine phosphoribosyltransferase: hpt (EGX58_03815).
GMP => IMP. IMP + Ammonia + NADP+ <=> GMP + NADPH + H+ (R01134, EC 1.7.1.7). Catalysed by GMP reductase: guaC (EGX58_11165).
Deoxyguanosine => dGMP. ATP + Deoxyguanosine <=> ADP + dGMP (R01967, EC 2.7.1.113). Catalysed by deoxyguanosine kinase: EGX58_03375.
dGMP => Deoxyguanosine. dGMP + H2O <=> Deoxyguanosine + Orthophosphate (R01968, EC 3.1.3.5). Catalysed by 2',3'-cyclic-nucleotide 2'-phosphodiesterase / 3'-nucleotidase / 5'-nucleotidase: EGX58_03505.
Deoxyguanosine <=> Guanine. Deoxyguanosine + Orthophosphate <=> Guanine + 2-Deoxy-D-ribose 1-phosphate (R01969, EC 2.4.2.1). Catalysed by purine-nucleoside phosphorylase: deoD.
Guanine => GMP. GMP + Diphosphate <=> Guanine + 5-Phospho-alpha-D-ribose 1-diphosphate (R01229, EC 2.4.2.22, 2.4.2.8). Catalysed by hypoxanthine phosphoribosyltransferase: hpt; xanthine phosphoribosyltransferase: xpt (EGX58_04150).
dGMP <=> dGDP. ATP + dGMP <=> ADP + dGDP (R02090, EC 2.7.4.8). Catalysed by guanylate kinase: EGX58_00735.
Uracil => UMP. UMP + Diphosphate <=> Uracil + 5-Phospho-alpha-D-ribose 1-diphosphate (R00966, EC 2.4.2.9). Catalysed by uracil phosphoribosyltransferase: EGX58_08065; pyrimidine operon attenuation protein / uracil phosphoribosyltransferase: pyrR (EGX58_00790).
UMP => Uridine. UMP + H2O <=> Uridine + Orthophosphate (R00963, EC 3.1.3.5). Catalysed by 2',3'-cyclic-nucleotide 2'-phosphodiesterase / 3'-nucleotidase / 5'-nucleotidase: EGX58_03505.
Uridine => UMP. ATP + Uridine <=> ADP + UMP (R00964, EC 2.7.1.48). Catalysed by uridine kinase: EGX58_09970.
Uridine => UMP. GTP + Uridine <=> GDP + UMP (R00968, EC 2.7.1.48). Catalysed by uridine kinase: EGX58_09970.
Uridine <=> Uracil. Uridine + Orthophosphate <=> Uracil + alpha-D-Ribose 1-phosphate (R01876, EC 2.4.2.2). Catalysed by pyrimidine-nucleoside phosphorylase: EGX58_07940.
CMP => Cytidine. CMP + H2O <=> Cytidine + Orthophosphate (R00511, EC 3.1.3.5). Catalysed by 2',3'-cyclic-nucleotide 2'-phosphodiesterase / 3'-nucleotidase / 5'-nucleotidase: EGX58_03505.
Cytidine => CMP. ATP + Cytidine <=> ADP + CMP (R00513, EC 2.7.1.48). Catalysed by uridine kinase: EGX58_09970.
CMP <=> CDP. ATP + CMP <=> ADP + CDP (R00512, EC 2.7.4.25). Catalysed by CMP/dCMP kinase: EGX58_10560.
Cytidine => CMP. GTP + Cytidine <=> GDP + CMP (R00517, EC 2.7.1.48). Catalysed by uridine kinase: EGX58_09970.
Cytidine => Uridine. Cytidine + H2O <=> Uridine + Ammonia (R01878, EC 3.5.4.5). Catalysed by cytidine deaminase: cdd (EGX58_10160).
Cytidine <=> Cytosine. Cytidine + Orthophosphate <=> Cytosine + alpha-D-Ribose 1-phosphate (R02296, EC 2.4.2.2). Catalysed by pyrimidine-nucleoside phosphorylase: EGX58_07940.
dCMP => dUMP. dCMP + H2O <=> dUMP + Ammonia (R01663, EC 3.5.4.12). Catalysed by dCMP deaminase: EGX58_10060.
dUMP => dUDP. ATP + dUMP <=> ADP + dUDP (R02098, EC 2.7.4.9). Catalysed by dTMP kinase: EGX58_03955.
dUMP => Deoxyuridine. dUMP + H2O <=> Deoxyuridine + Orthophosphate (R02102, EC 3.1.3.5). Catalysed by 2',3'-cyclic-nucleotide 2'-phosphodiesterase / 3'-nucleotidase / 5'-nucleotidase: EGX58_03505.
Deoxyuridine => dUMP. ATP + Deoxyuridine <=> ADP + dUMP (R02099, EC 2.7.1.21). Catalysed by thymidine kinase: EGX58_08030.
dCMP => Deoxycytidine. dCMP + H2O <=> Deoxycytidine + Orthophosphate (R01664, EC 3.1.3.5). Catalysed by 2',3'-cyclic-nucleotide 2'-phosphodiesterase / 3'-nucleotidase / 5'-nucleotidase: EGX58_03505.
Deoxycytidine => dCMP. ATP + Deoxycytidine <=> ADP + dCMP (R01666, EC 2.7.1.74). Catalysed by deoxyadenosine/deoxycytidine kinase: EGX58_03380.
dCMP <=> dCDP. ATP + dCMP <=> ADP + dCDP (R01665, EC 2.7.4.25). Catalysed by CMP/dCMP kinase: EGX58_10560.
Deoxycytidine => Deoxyuridine. Deoxycytidine + H2O <=> Deoxyuridine + Ammonia (R02485, EC 3.5.4.5). Catalysed by cytidine deaminase: cdd.
dTMP => Thymidine. dTMP + H2O <=> Thymidine + Orthophosphate (R01569, EC 3.1.3.5). Catalysed by 2',3'-cyclic-nucleotide 2'-phosphodiesterase / 3'-nucleotidase / 5'-nucleotidase: EGX58_03505.
Thymidine => dTMP. ATP + Thymidine <=> ADP + dTMP (R01567, EC 2.7.1.21). Catalysed by thymidine kinase: EGX58_08030.
Thymidine <=> Thymine. Thymidine + Orthophosphate <=> Thymine + 2-Deoxy-D-ribose 1-phosphate (R01570, EC 2.4.2.2). Catalysed by pyrimidine-nucleoside phosphorylase: EGX58_07940.
Adenosine <=> Adenine. Adenosine + Orthophosphate <=> Adenine + alpha-D-Ribose 1-phosphate (R01561, EC 2.4.2.1). Catalysed by purine-nucleoside phosphorylase: deoD; purine-nucleoside/S-methyl-5'-thioadenosine phosphorylase / adenosine deaminase: pgeF.
Xanthine => Xanthosine 5'-phosphate. Xanthosine 5'-phosphate + Diphosphate <=> Xanthine + 5-Phospho-alpha-D-ribose 1-diphosphate (R02142, EC 2.4.2.22, 2.4.2.8). Catalysed by hypoxanthine phosphoribosyltransferase: hpt; xanthine phosphoribosyltransferase: xpt.
Xanthosine 5'-phosphate => Xanthosine. Xanthosine 5'-phosphate + H2O <=> Xanthosine + Orthophosphate (R02719, EC 3.1.3.5). Catalysed by 2',3'-cyclic-nucleotide 2'-phosphodiesterase / 3'-nucleotidase / 5'-nucleotidase: EGX58_03505.
Xanthosine <=> Xanthine. Xanthosine + Orthophosphate <=> Xanthine + alpha-D-Ribose 1-phosphate (R02297, EC 2.4.2.1). Catalysed by purine-nucleoside phosphorylase: deoD.
XTP => Xanthosine 5'-phosphate. XTP + H2O <=> Xanthosine 5'-phosphate + Diphosphate (R02720, EC 3.6.1.66). Catalysed by XTP/dITP diphosphohydrolase: EGX58_00985.
dIDP <=> dITP. ATP + dIDP <=> ADP + dITP (R03530, EC 2.7.4.6). Catalysed by nucleoside-diphosphate kinase: EGX58_10600.
dITP => 2'-Deoxyinosine 5'-phosphate. dITP + H2O <=> 2'-Deoxyinosine 5'-phosphate + Diphosphate (R03531, EC 3.6.1.66). Catalysed by XTP/dITP diphosphohydrolase: EGX58_00985.
2'-Deoxyinosine 5'-phosphate => Deoxyinosine. 2'-Deoxyinosine 5'-phosphate + H2O <=> Deoxyinosine + Orthophosphate (R12958, EC 3.1.3.5). Catalysed by 2',3'-cyclic-nucleotide 2'-phosphodiesterase / 3'-nucleotidase / 5'-nucleotidase: EGX58_03505.
Deoxyinosine <=> Hypoxanthine. Deoxyinosine + Orthophosphate <=> Hypoxanthine + 2-Deoxy-D-ribose 1-phosphate (R02748, EC 2.4.2.1). Catalysed by purine-nucleoside phosphorylase: deoD.
IDP <=> ITP. ATP + IDP <=> ADP + ITP (R00722, EC 2.7.4.6). Catalysed by nucleoside-diphosphate kinase: EGX58_10600.
dAMP <=> dADP. ATP + dAMP <=> ADP + dADP (R01547, EC 2.7.4.3). Catalysed by adenylate kinase: EGX58_07590.
dAMP => Deoxyadenosine. dAMP + H2O <=> Deoxyadenosine + Orthophosphate (R02088, EC 3.1.3.5). Catalysed by 2',3'-cyclic-nucleotide 2'-phosphodiesterase / 3'-nucleotidase / 5'-nucleotidase: EGX58_03505.
Deoxyadenosine => dAMP. ATP + Deoxyadenosine <=> ADP + dAMP (R02089, EC 2.7.1.76). Catalysed by deoxyadenosine/deoxycytidine kinase: EGX58_03380.
Deoxyadenosine <=> Adenine. Deoxyadenosine + Orthophosphate <=> Adenine + 2-Deoxy-D-ribose 1-phosphate (R02557, EC 2.4.2.1). Catalysed by purine-nucleoside phosphorylase: deoD.

## Modules complete in this genome
Adenine ribonucleotide biosynthesis, IMP => ADP,ATP (M00049)
Guanine ribonucleotide biosynthesis, IMP => GDP,GTP (M00050)
Pyrimidine ribonucleotide biosynthesis, UMP => UDP/UTP,CDP/CTP (M00052)
Deoxyribonucleotide biosynthesis, ADP/GDP/CDP/UDP => dATP/dGTP/dCTP/dUTP (M00053)
